A KEGG organism pathway
Organism: Sphingomonas lindongxini LY29 (Prokaryotes > Bacteria > Alphaproteobacteria > Sphingomonadales)
The steps and any description are KEGG's general ones. This genome's genes are matched to them by orthology.
Only part of this genome's gene assignments is listed here.

Reactions
* L-Glutamate <=> L-Glutamyl-tRNA(Glu). tRNA(Glu) + L-Glutamate + ATP <=> L-Glutamyl-tRNA(Glu) + Diphosphate + AMP (R05578, EC 6.1.1.17). Catalysed by glutamyl-tRNA synthetase: gltX (SH584_00325).
* Glycine <=> Ammonia. Glycine + Tetrahydrofolate + NAD+ <=> 5,10-Methylenetetrahydrofolate + Ammonia + CO2 + NADH + H+ (R01221, EC 1.4.1.27). Catalysed by dihydrolipoyl dehydrogenase: lpdA (SH584_10350), lpdA (SH584_10475); glycine cleavage system T protein (aminomethyltransferase): gcvT (SH584_12480).
* GTP <=> 2,5-Diamino-6-(5-phospho-D-ribosylamino)pyrimidin-4(3H)-one. GTP + 4 H2O <=> Formate + 2,5-Diamino-6-(5-phospho-D-ribosylamino)pyrimidin-4(3H)-one + 2 Orthophosphate (R00425, EC 3.5.4.25). Catalysed by 3,4-dihydroxy 2-butanone 4-phosphate synthase / GTP cyclohydrolase II: ribB (SH584_07825).
* D-Ribulose 5-phosphate <=> L-3,4-Dihydroxybutan-2-one 4-phosphate. D-Ribulose 5-phosphate <=> L-3,4-Dihydroxybutan-2-one 4-phosphate + Formate (R07281, EC 4.1.99.12). Catalysed by 3,4-dihydroxy 2-butanone 4-phosphate synthase / GTP cyclohydrolase II: ribB.
* 3,4-Dihydroxy-L-phenylalanine <=> 4,5-seco-Dopa. 3,4-Dihydroxy-L-phenylalanine + Oxygen <=> 4,5-seco-Dopa (R08836, EC 1.13.11.-). Catalysed by 4,5-DOPA dioxygenase extradiol: ygiD (SH584_02870).
* 2-C-Methyl-D-erythritol 2,4-cyclodiphosphate <=> 1-Hydroxy-2-methyl-2-butenyl 4-diphosphate. 2-C-Methyl-D-erythritol 2,4-cyclodiphosphate + 2 Reduced ferredoxin <=> 1-Hydroxy-2-methyl-2-butenyl 4-diphosphate + H2O + 2 Oxidized ferredoxin (R08689, EC 1.17.7.1). Catalysed by (E)-4-hydroxy-3-methylbut-2-enyl-diphosphate synthase: ispG (SH584_08090).
* 2-C-Methyl-D-erythritol 2,4-cyclodiphosphate <=> 1-Hydroxy-2-methyl-2-butenyl 4-diphosphate. 1-Hydroxy-2-methyl-2-butenyl 4-diphosphate + H2O + Oxidized flavodoxin <=> 2-C-Methyl-D-erythritol 2,4-cyclodiphosphate + Reduced flavodoxin (R10859, EC 1.17.7.3). Catalysed by (E)-4-hydroxy-3-methylbut-2-enyl-diphosphate synthase: ispG.
* Glycine <=> 5-Aminolevulinate. Succinyl-CoA + Glycine <=> 5-Aminolevulinate + CoA + CO2 (R00830, EC 2.3.1.37). Catalysed by 5-aminolevulinate synthase: hemA (SH584_12600).
* L-Methionine <=> S-Adenosyl-L-methionine. Orthophosphate + Diphosphate + S-Adenosyl-L-methionine <=> ATP + L-Methionine + H2O (R00177, EC 2.5.1.6). Catalysed by S-adenosylmethionine synthetase: metK (SH584_04480).
* (2S,4S)-4-Hydroxy-2,3,4,5-tetrahydrodipicolinate <=> 2,3,4,5-Tetrahydrodipicolinate. 2,3,4,5-Tetrahydrodipicolinate + NAD+ + H2O <=> (2S,4S)-4-Hydroxy-2,3,4,5-tetrahydrodipicolinate + NADH + H+ (R04198, EC 1.17.1.8). Catalysed by 4-hydroxy-tetrahydrodipicolinate reductase: dapB (SH584_12005).
* (2S,4S)-4-Hydroxy-2,3,4,5-tetrahydrodipicolinate <=> 2,3,4,5-Tetrahydrodipicolinate. 2,3,4,5-Tetrahydrodipicolinate + NADP+ + H2O <=> (2S,4S)-4-Hydroxy-2,3,4,5-tetrahydrodipicolinate + NADPH + H+ (R04199, EC 1.17.1.8). Catalysed by 4-hydroxy-tetrahydrodipicolinate reductase: dapB.
* Acetyl-CoA <=> Malonyl-CoA. ATP + Acetyl-CoA + HCO3- <=> ADP + Orthophosphate + Malonyl-CoA (R00742, EC 6.4.1.2). Catalysed by acetyl-CoA carboxylase, biotin carboxylase subunit: accC (SH584_03620).
* Acetate <=> Acetyl-CoA. ATP + Acetate + CoA <=> AMP + Diphosphate + Acetyl-CoA (R00235, EC 6.2.1.1). Catalysed by acetyl-CoA synthetase: acs (SH584_01940).
* Malonyl-CoA <=> Dodecanoyl-[acyl-carrier protein]. Malonyl-CoA + Acetyl-CoA <=> Dodecanoyl-[acyl-carrier protein] (R11671). Catalysed by enoyl-[acyl-carrier protein] reductase I: fabI (SH584_05495).
* Pyruvate <=> Phosphoenolpyruvate. ATP + Pyruvate <=> ADP + Phosphoenolpyruvate (R00200, EC 2.7.1.40). Catalysed by pyruvate kinase: pyk (SH584_05800).
* Pyruvate <=> Acetyl-CoA. Pyruvate + CoA + NAD+ <=> Acetyl-CoA + CO2 + NADH + H+ (R00209, EC 1.2.1.104). Catalysed by dihydrolipoyl dehydrogenase: lpdA.
* 2-Oxoglutarate <=> Succinyl-CoA. 2-Oxoglutarate + CoA + NAD+ <=> Succinyl-CoA + CO2 + NADH + H+ (R08549, EC 1.2.1.105). Catalysed by dihydrolipoyl dehydrogenase: lpdA.
* 2-Phospho-D-glycerate <=> 3-Phospho-D-glycerate (R01518, EC 5.4.2.11). Catalysed by 2,3-bisphosphoglycerate-dependent phosphoglycerate mutase: gpmA (SH584_08590).
* L-Proline <=> (S)-1-Pyrroline-5-carboxylate. L-Proline + Quinone <=> (S)-1-Pyrroline-5-carboxylate + Hydroquinone (R01253, EC 1.5.5.2). Catalysed by RHH-type transcriptional regulator, proline utilization regulon repressor / proline dehydrogenase / delta 1-pyrroline-5-carboxylate dehydrogenase: putA (SH584_00975).
* D-Glyceraldehyde 3-phosphate <=> 3-Phospho-D-glyceroyl phosphate. D-Glyceraldehyde 3-phosphate + Orthophosphate + NAD+ <=> 3-Phospho-D-glyceroyl phosphate + NADH + H+ (R01061, EC 1.2.1.12). Catalysed by glyceraldehyde 3-phosphate dehydrogenase (phosphorylating): gap (SH584_00145).
* 2-Oxoadipate <=> Glutaryl-CoA. 2-Oxoadipate + CoA + NAD+ <=> Glutaryl-CoA + CO2 + NADH + H+ (R01933, EC 1.2.1.-). Catalysed by dihydrolipoyl dehydrogenase: lpdA.
* (S)-Malate <=> Fumarate. (S)-Malate <=> Fumarate + H2O (R01082, EC 4.2.1.2). Catalysed by fumarate hydratase, class II: fumC (SH584_06135).
* Succinate <=> Succinyl-CoA. ATP + Succinate + CoA <=> ADP + Orthophosphate + Succinyl-CoA (R00405, EC 6.2.1.5). Catalysed by succinyl-CoA synthetase alpha subunit: sucD (SH584_10325); succinyl-CoA synthetase beta subunit: sucC (SH584_06640).
* Sulfate <=> Adenylyl sulfate. ATP + Sulfate <=> Diphosphate + Adenylyl sulfate (R00529, EC 2.7.7.4). Catalysed by sulfate adenylyltransferase subunit 2: cysD (SH584_05280).
* 5'-Phosphoribosyl-N-formylglycinamide <=> 2-(Formamido)-N1-(5'-phosphoribosyl)acetamidine. ATP + 5'-Phosphoribosyl-N-formylglycinamide + L-Glutamine + H2O <=> ADP + Orthophosphate + 2-(Formamido)-N1-(5'-phosphoribosyl)acetamidine + L-Glutamate (R04463, EC 6.3.5.3). Catalysed by phosphoribosylformylglycinamidine synthase subunit PurL: purL (SH584_10050).
* 2-(Formamido)-N1-(5'-phosphoribosyl)acetamidine <=> Aminoimidazole ribotide. ATP + 2-(Formamido)-N1-(5'-phosphoribosyl)acetamidine <=> ADP + Orthophosphate + Aminoimidazole ribotide (R04208, EC 6.3.3.1). Catalysed by phosphoribosylformylglycinamidine cyclo-ligase: purM (SH584_00590).
* Enzyme N6-(dihydrolipoyl)lysine + NAD+ <=> Enzyme N6-(lipoyl)lysine + NADH + H+ (R07618, EC 1.8.1.4). Catalysed by dihydrolipoyl dehydrogenase: lpdA.

Other genes on the map
* aguB (SH584_12555): N-carbamoylputrescine amidase [K12251; EC 3.5.1.53]

Name of this pathway: Biosynthesis of secondary metabolites - Sphingomonas lindongxini LY29
KEGG pathway slid01110
Class: Pathway map
